SRR9206471.asm1 (Gibbons-Lab/2021_microbiome_course_data): Glycolysis / Gluconeogenesis
Organism: an organism or community that the file does not name
28 reactions and 42 genes.
The model file names no subsystems; reactions are grouped by the subsystem or pathway that their identifiers have in BiGG, VMH, KEGG or MetaCyc, so a group may be only a fragment of its pathway.

- Ethanol + NADP+ <=> Acetaldehyde + H+ + NADPH in the cytosol. Alcohol dehydrogenase (ethanol, NADP) (EC 1.1.1.1, 1.1.1.184, 1.1.1.2, 1.1.1.21, 1.1.1.71), encoded by k141_103_18.
- D-Glycerate 2-phosphate <=> H2O + Phosphoenolpyruvate in the cytosol. Enolase (EC 4.2.1.11), encoded by k141_129_21.
- ADP + H+ + Phosphoenolpyruvate => ATP + Pyruvate in the cytosol. Pyruvate kinase (EC 2.7.1.40), encoded by k141_37_87 or k141_78_93.
- L-Lactate + NAD+ <=> H+ + NADH + Pyruvate in the cytosol. L-lactate dehydrogenase (EC 1.1.1.27), encoded by k141_13_10.
- CoA + NAD+ + Pyruvate => Acetyl-CoA + CO2 + NADH in the cytosol. Pyruvate dehydrogenase (EC 1.2.1.51, 1.2.4.1, 1.8.1.4, 2.3.1.12), encoded by k141_133_40 or k141_72_25 or (k141_41_21 and k141_72_25) or (k141_41_21 and k141_77_28).
- CoA + 2 Oxidized ferredoxin + Pyruvate => Acetyl-CoA + CO2 + 2 Reduced ferredoxin + H+ in the cytosol. Pyruvate-ferredoxin oxidoreductase (EC 1.2.7.1, 1.2.7.11), encoded by k141_114_5 or (k141_114_5 and k141_41_31 and k141_41_32 and k141_41_34).
- D-Glucose 1-phosphate + H2O => D-Glucose + Phosphate in the cytosol. Glucose-1-phosphatase (EC 3.1.3.10), encoded by k141_37_81 or k141_76_69.
- D-Glucose (glc__bD_c) <=> D-Glucose (glc__D_c) in the cytosol. Aldose 1-epimerase (glucose), encoded by k141_107_32.
- ATP + D-Glucose => ADP + D-Glucose 6-phosphate + H+ in the cytosol. Hexokinase (D-glucose:ATP) (EC 2.7.1.1, 2.7.1.2), encoded by k141_136_21 or k141_8_67.
- D-Glucose 6-phosphate + H2O => D-Glucose + Phosphate in the cytosol. Glucose-6-phosphate phosphatase (EC 3.1.3.58, 3.1.3.9), encoded by k141_41_8.
- D-Glucose 6-phosphate <=> D-Fructose 6-phosphate in the cytosol. Glucose-6-phosphate isomerase (EC 5.3.1.9), encoded by k141_27_180.
- Beta D glucose 6 phosphate <=> D-Fructose 6-phosphate in the cytosol. Glucose 6 phosphate isomerase (EC 5.3.1.9), encoded by k141_27_180.
- ATP + D-Fructose 6-phosphate => ADP + D-Fructose 1,6-bisphosphate + H+ in the cytosol. Phosphofructokinase (EC 2.7.1.11), encoded by k141_27_117 or k141_37_85 or k141_41_18.
- D-Fructose 1,6-bisphosphate <=> Dihydroxyacetone phosphate + Glyceraldehyde 3-phosphate in the cytosol. Fructose-bisphosphate aldolase (EC 4.1.2.13), encoded by k141_129_47 or k141_23_6.
- Dihydroxyacetone phosphate <=> Glyceraldehyde 3-phosphate in the cytosol. Triose-phosphate isomerase (EC 5.3.1.1), encoded by k141_135_4 or k141_23_20.
- Glyceraldehyde 3-phosphate + NAD+ + Phosphate <=> 3-Phospho-D-glyceroyl phosphate + H+ + NADH in the cytosol. Glyceraldehyde-3-phosphate dehydrogenase (EC 1.2.1.12, 1.2.1.59), encoded by k141_83_10.
- 3-Phospho-D-glycerate + ATP <=> 3-Phospho-D-glyceroyl phosphate + ADP in the cytosol. Phosphoglycerate kinase (EC 2.7.2.3), encoded by k141_23_20.
- D-Fructose 1,6-bisphosphate + H2O => D-Fructose 6-phosphate + Phosphate in the cytosol. Fructose-bisphosphatase (EC 3.1.3.11), encoded by k141_107_41 or k141_146_20 or k141_37_81 or k141_78_140.
- Alpha-D-glucose 6 phosphate <=> D-Fructose 6-phosphate in the cytosol. Glucose-6-phosphateisomerase,glycosome, encoded by k141_27_180.
- D-Fructose 1,6-bisphosphate + H+ + Phosphate => D-Fructose 6-phosphate + Diphosphate in the cytosol. Phosphofructokinase (ppi-dependent (EC 2.7.1.90), encoded by k141_41_18.
- Dihydrolipolprotein H2S2X + NAD+ => H+ + Lipoylprotein S2X + NADH in the cytosol. Glycine-cleavage complex (EC 1.8.1.4), encoded by k141_72_25 or k141_77_28 or (k141_149_55 and k141_72_25 and k141_8_50).
- ATP + D-Glucose 1-phosphate + H+ => ADPglucose + Diphosphate in the cytosol. Glucose-1-phosphate adenylyltransferase (EC 2.7.7.27), encoded by k141_129_44 or k141_27_76.
- ATP + Alpha D-glucose => ADP + Alpha-D-glucose 6 phosphate + H+ in the cytosol. Glucokinase/hexokinase (glc-A), encoded by k141_136_21.
- D-Glucose 1-phosphate <=> Alpha-D-glucose 6 phosphate in the cytosol. Phosphoglucomutase (EC 5.4.2.2, 5.4.2.5), encoded by k141_133_35.
- GTP + Oxaloacetate => CO2 + GDP + Phosphoenolpyruvate in the cytosol. Phosphoenolpyruvate carboxykinase (GTP) (EC 4.1.1.32), encoded by k141_144_49.
- D-Glycerate 2-phosphate <=> 3-Phospho-D-glycerate in the cytosol. Phosphoglycerate mutase (EC 5.4.2.1, 5.4.2.11, 5.4.2.12), encoded by k141_129_48 or k141_28_11 or k141_37_147.
- Glycogen C6H10O5 => Branching glycogen in the cytosol. 1,4-alpha-glucan branching enzyme (glycogen -> bglycogen) (EC 2.4.1.18), encoded by k141_108_6.
- Branching glycogen => Glycogen C6H10O5 in the cytosol. Glycogen debranching enzyme (bglycogen -> glycogen) (EC 2.4.1.18), encoded by k141_32_12.

Genes: k141_103_18, k141_129_21, k141_129_47, k141_23_6, k141_107_41, k141_146_20, k141_37_81, k141_78_140, k141_76_69, k141_27_180, k141_41_8, k141_107_32, k141_83_10, k141_72_25, k141_77_28, k141_149_55, k141_8_50, k141_108_6, k141_32_12, k141_129_44, k141_27_76, k141_136_21, k141_8_67, k141_13_10, k141_133_40, k141_41_21, k141_144_49, k141_27_117, k141_37_85, k141_41_18, k141_133_35, k141_23_20, k141_129_48, k141_28_11, k141_37_147, k141_114_5, k141_41_31, k141_41_32, k141_41_34, k141_37_87, k141_78_93, k141_135_4